Murein Recycling in an organism or community that the file does not name
Subsystem of SRR9220163.asm1 (Gibbons-Lab/2021_microbiome_course_data), a genome-scale metabolic model of an organism or community that the file does not name. It holds 15 reactions and 16 genes.
The model file names no subsystems; reactions are grouped by the subsystem or pathway that their identifiers have in BiGG, VMH, KEGG or MetaCyc, so a group may be only a fragment of its pathway.

1. N-acetylglucosamine kinase, EC 2.7.1.59
   N-Acetyl-D-glucosamine + ATP -> N-Acetyl-D-glucosamine 6-phosphate + ADP + H+  (cytosol)
   Genes: k141_15_57 or k141_33_33

2. D-alanine-D-alanine dipeptidase, EC 3.4.13.22
   D-Alanyl-D-alanine + H2O -> 2 D-Alanine  (cytosol)
   Genes: k141_47_45 or k141_56_74

3. Murein D,D-endopeptidase (murein5px4p) (periplasm)
   H2O + Two disacharide linked murein units, pentapeptide crosslinked tetrapeptide (A2pm->D-ala) (middle of chain) -> Two linked disacharide pentapeptide and tetrapeptide murein units (uncrosslinked, middle of chain)  (periplasm)
   Genes: k141_34_37 or k141_47_45 or k141_54_15

4. Murein D,D-endopeptidase (murein4px4px4p) (periplasm)
   H2O + Three disacharide linked murein units (tetrapeptide crosslinked tetrapeptide (A2pm->D-ala) & tetrapeptide corsslinked tetrapeptide (A2pm->D-ala)) (middle of chain) -> Three disacharide linked murein units (tetrapeptide crosslinked tetrapeptide (A2pm->D-ala), one uncrosslinked tetrapaptide) (middle of chain)  (periplasm)
   Genes: k141_34_37 or k141_47_45 or k141_54_15

5. Murein lytic transglycosylase (murein4px4p4p) (periplasm)
   Three disacharide linked murein units (tetrapeptide crosslinked tetrapeptide (A2pm->D-ala), one uncrosslinked tetrapaptide) (middle of chain) -> N-Acetyl-D-glucosamine(anhydrous)N-Acetylmuramyl-tetrapeptide + Two disacharide linked murein units, tetrapeptide corsslinked tetrapeptide (A2pm->D-ala) (middle of chain)  (periplasm)
   Genes: k141_54_14

6. N-Acetyl-D-glucosamine(anhydrous)N-Acetylmuramyl-tetrapeptide L,D-carboxypeptidase (periplasmic)
   N-Acetyl-D-glucosamine(anhydrous)N-Acetylmuramyl-tetrapeptide + H2O -> D-Alanine + N-Acetyl-D-glucosamine(anhydrous)N-Acetylmuramyl-tripeptide  (periplasm)
   Genes: k141_34_37

7. N-Acetyl-D-glucosamine(anhydrous)N-Acetylmuramyl-tripeptide amidase (periplasm)
   N-Acetyl-D-glucosamine(anhydrous)N-Acetylmuramyl-tripeptide + H2O -> L-alanine-D-glutamate-meso-2,6-diaminoheptanedioate + N-Acetyl-D-glucosamine(anhydrous)N-Acetylmuramic acid  (periplasm)

8. Tripeptide (LalaDgluMdap) transport via ABC system (periplasm)
   L-alanine-D-glutamate-meso-2,6-diaminoheptanedioate [periplasm] + ATP [cytosol] + H2O [cytosol] -> L-alanine-D-glutamate-meso-2,6-diaminoheptanedioate [cytosol] + ADP [cytosol] + H+ [cytosol] + Phosphate [cytosol]
   Genes: (k141_6_37 and k141_6_38 and k141_6_39 and k141_6_40) or (k141_6_35 and k141_6_37 and k141_6_38 and k141_6_39 and k141_6_40)

9. UDP-N-acetylmuramate:L-alanyl-gamma-D-glutamyl-meso-diaminopimelate ligase
   L-alanine-D-glutamate-meso-2,6-diaminoheptanedioate + ATP + UDP-N-acetylmuramate -> ADP + H+ + Phosphate + UDP-N-acetylmuramoyl-L-alanyl-D-gamma-glutamyl-meso-2,6-diaminopimelate  (cytosol)
   Genes: k141_15_76

10. Murein D,D-endopeptidase (murein4px4p) (periplasm)
   H2O + Two disacharide linked murein units, tetrapeptide corsslinked tetrapeptide (A2pm->D-ala) (middle of chain) -> Two linked disacharide tetrapeptide murein units (uncrosslinked, middle of chain)  (periplasm)
   Genes: k141_34_37 or k141_47_45 or k141_54_15

11. Murein lytic transglycosylase (murein4p4p) (periplasm)
   Two linked disacharide tetrapeptide murein units (uncrosslinked, middle of chain) -> 2 N-Acetyl-D-glucosamine(anhydrous)N-Acetylmuramyl-tetrapeptide  (periplasm)
   Genes: k141_54_14

12. Murein L,D-endopeptidase (murein3px3p) (periplasm)
   H2O + Two disacharide linked murein units, tripeptide crosslinked tripeptide (A2pm->A2pm) (middle of chain) -> Two linked disacharide tripeptide murein units (uncrosslinked, middle of chain)  (periplasm)
   Genes: k141_15_11 or k141_3_46 or k141_51_54

13. Murein lytic transglycosylase (murein3p3p) (periplasm)
   Two linked disacharide tripeptide murein units (uncrosslinked, middle of chain) -> 2 N-Acetyl-D-glucosamine(anhydrous)N-Acetylmuramyl-tripeptide  (periplasm)
   Genes: k141_54_14

14. Murein L,D-endopeptidase (murein5px3p) (periplasm)
   H2O + Two disacharide linked murein units, pentapeptide corsslinked tripeptide (A2pm->A2pm) (middle of chain) -> Two linked disacharide pentapeptide and tripeptide murein units (uncrosslinked, middle of chain)  (periplasm)
   Genes: k141_15_11 or k141_3_46 or k141_51_54

15. Murein lytic transglycosylase (murein4p3p) (periplasm)
   Two linked disacharide tetrapeptide and tripeptide murein units (uncrosslinked, middle of chain) -> N-Acetyl-D-glucosamine(anhydrous)N-Acetylmuramyl-tripeptide + N-Acetyl-D-glucosamine(anhydrous)N-Acetylmuramyl-tetrapeptide  (periplasm)
   Genes: k141_54_14